# Cardiolipin Biosynthesis CL(8:0/8:0/a-13:0/i-14:0) (SMP0346214)

Organism: Mus musculus
Category: Metabolite Pathway / Metabolic

## Summary
Cardiolipin (CL) is an important component of the inner mitochondrial membrane where it constitutes about 20% of the total lipid composition. It is essential for the optimal function of numerous enzymes that are involved in mitochondrial energy metabolism (Wikipedia). Cardiolipin biosynthesis occurs mainly in the mitochondria, but there also exists an alternative synthesis route for CDP-diacylglycerol that takes place in the endoplasmic reticulum. This second route may supplement this pathway. All membrane-localized enzymes are coloured dark green in the image. First, dihydroxyacetone phosphate (or glycerone phosphate) from glycolysis is used by the cytosolic enzyme glycerol-3-phosphate dehydrogenase [NAD(+)] to synthesize sn-glycerol 3-phosphate. Second, the mitochondrial outer membrane enzyme glycerol-3-phosphate acyltransferase esterifies an acyl-group to the sn-1 position of sn-glycerol 3-phosphate to form 1-acyl-sn-glycerol 3-phosphate (lysophosphatidic acid or LPA). Third, the enzyme 1-acyl-sn-glycerol-3-phosphate acyltransferase converts LPA into phosphatidic acid (PA or 1,2-diacyl-sn-glycerol 3-phosphate) by esterifying an acyl-group to the sn-2 position of the glycerol backbone. PA is then transferred to the inner mitochondrial membrane to continue cardiolipin synthesis. Fourth, magnesium-dependent phosphatidate cytidylyltransferase catalyzes the conversion of PA into CDP-diacylglycerol. Fifth, CDP-diacylglycerol--glycerol-3-phosphate 3-phosphatidyltransferase synthesizes phosphatidylglycerophosphate (PGP). Sixth, phosphatidylglycerophosphatase and protein-tyrosine phosphatase dephosphorylates PGP to form phosphatidylglycerol (PG). Last, cardiolipin synthase catalyzes the synthesis of cardiolipin by transferring a phosphatidyl group from a second CDP-diacylglycerol to PG. It requires a divalent metal cation cofactor.

## References
PMID 3027100, PMID 3755721, PMID 3015943, PMID 1721057, PMID 16682971, PMID 16141072